Gut microbiome atlas model msp_0349: Biotin metabolism
Organism: Bacteroides sp. An19 & An51A & An269 & An279 & CAG:702 (metagenomic species pangenome msp_0349)
5 reactions.
The model file names no subsystems; reactions are grouped by the subsystem or pathway that their identifiers have in BiGG, VMH, KEGG or MetaCyc, so a group may be only a fragment of its pathway.

1. Biotin:CoA ligase (AMP-forming) (rxn00792), EC 6.2.1.11, 6.3.4.9, 6.3.4.10, 6.3.4.11, 6.3.4.15
   PPi + Biotinyl-5-AMP → ATP + H+ + BIOT  (cytosol)

2. 7,8-Diaminononanoate:carbon-dioxide cyclo-ligase (rxn02277), EC 6.3.3.3
   ATP + CO2 + 7-8-Diaminononanoate → ADP + Phosphate + 3 H+ + Dethiobiotin  (cytosol)

3. 6-Carboxyhexanoyl-CoA:L-alanine C-carboxyhexanoyltransferase (rxn02297), EC 2.3.1.47
   L-Alanine + H+ + Pimeloyl-CoA → CoA + CO2 + 8-Amino-7-oxononanoate  (cytosol)

4. S-Adenosyl-L-methionine:8-amino-7-oxononanoate aminotransferase (rxn02312), EC 2.6.1.62
   7-8-Diaminononanoate + S-Adenosyl-4-methylthio-2-oxobutanoate → S-Adenosyl-L-methionine + 8-Amino-7-oxononanoate  (cytosol)

5. Biotinyl-5'-AMP:apo-[carboxylase] ligase (AMP-forming) (rxn06864), EC 6.3.4.9, 6.3.4.10, 6.3.4.11, 6.3.4.15
   Biotinyl-5-AMP + Apo-[carboxylase] → AMP + Holo-[carboxylase]  (cytosol)